Cardiolipin Biosynthesis CL(10:0/11:0/i-18:0/22:0) (SMP0176378, PW178070)

Organism: Homo sapiens
Category: Metabolic

Summary
Cardiolipin (CL) is an important component of the inner mitochondrial membrane where it constitutes about 20% of the total lipid composition. It is essential for the optimal function of numerous enzymes that are involved in mitochondrial energy metabolism (Wikipedia). Cardiolipin biosynthesis occurs mainly in the mitochondria, but there also exists an alternative synthesis route for CDP-diacylglycerol that takes place in the endoplasmic reticulum. This second route may supplement this pathway. All membrane-localized enzymes are coloured dark green in the image. First, dihydroxyacetone phosphate (or glycerone phosphate) from glycolysis is used by the cytosolic enzyme glycerol-3-phosphate dehydrogenase [NAD(+)] to synthesize sn-glycerol 3-phosphate. Second, the mitochondrial outer membrane enzyme glycerol-3-phosphate acyltransferase esterifies an acyl-group to the sn-1 position of sn-glycerol 3-phosphate to form 1-acyl-sn-glycerol 3-phosphate (lysophosphatidic acid or LPA). Third, the enzyme 1-acyl-sn-glycerol-3-phosphate acyltransferase converts LPA into phosphatidic acid (PA or 1,2-diacyl-sn-glycerol 3-phosphate) by esterifying an acyl-group to the sn-2 position of the glycerol backbone. PA is then transferred to the inner mitochondrial membrane to continue cardiolipin synthesis. Fourth, magnesium-dependent phosphatidate cytidylyltransferase catalyzes the conversion of PA into CDP-diacylglycerol. Fifth, CDP-diacylglycerol--glycerol-3-phosphate 3-phosphatidyltransferase synthesizes phosphatidylglycerophosphate (PGP). Sixth, phosphatidylglycerophosphatase and protein-tyrosine phosphatase dephosphorylates PGP to form phosphatidylglycerol (PG). Last, cardiolipin synthase catalyzes the synthesis of cardiolipin by transferring a phosphatidyl group from a second CDP-diacylglycerol to PG. It requires a divalent metal cation cofactor.

References
PMID 16678169, PMID 21173190, PMID 22409430, PMID 18238778, PMID 16460752, PMID 24549054, PMID 7772607, PMID 14702039, PMID 17974005